Arginine and proline metabolism in Escherichia coli NA114
Subsystem of AGORA2 Escherichia coli NA114, a genome-scale metabolic model of Escherichia coli NA114, version 2.01. It holds 46 reactions and 74 genes.

- 1-Pyrroline-4-hydroxy-2-carboxylate + H2O + H+ <-> 2,5-Dioxopentanoate + Ammonium in the cytosol. 1-Pyrroline-4-hydroxy-2-carboxylate aminohydrolase (decyclizing) (EC 3.5.4.22), encoded by ECNA114_RS02525.
- 5-Deoxyadenosine + H2O -> 5-deoxyribose + Adenine in the cytosol. 5-deoxyadenosine nuclosidase, no gene assigned.
- trans-Aconitate + S-Adenosyl-L-methionine -> E-3-carboxy-2-pentenedioate 6-methyl ester + S-Adenosyl-L-homocysteine in the cytosol. Trans-aconitate methyltransferase (EC 2.1.1.144), encoded by ECNA114_RS03755 or WP_001286537.1.
- S-Adenosyl-L-methionine + [Myeline basic protein] L-arginine <-> S-Adenosyl-L-homocysteine + H+ + [Myeline basic protein] N(omega)-methyl-L-arginine in the cytosol. S-Adenosyl-L-methionine:[myelin-basic-protein]-arginine N-omega methyltransferase, encoded by WP_000095941.1.
- N(2)-acetyl-L-ornithine + 2-Oxoglutarate <-> 2-acetamido-5-oxopentanoate + L-glutamate in the cytosol. acetylornithine transaminase (EC 2.6.1.11), encoded by 1033813.3.4137_7.peg.
- ATP + L-glutamate -> ADP + L-Glutamate 5-phosphate in the cytosol. glutamate 5-kinase (EC 2.7.2.11), encoded by 1033813.3.264.peg.
- L-Glutamate 5-phosphate + H+ + NADPH <-> L-Glutamate 5-semialdehyde + NADP+ + phosphate in the cytosol. Glutamate-5-semialdehyde dehydrogenase, reversible (EC 1.2.1.41), encoded by 1033813.3.265.peg.
- N(2)-acetyl-L-ornithine + L-glutamate <-> N-acetyl-L-glutamate(2-) + Ornithine in the cytosol. ornithine transacetylase (EC 2.3.1.35), encoded by 1033813.3.4136_17.peg.
- N-acetyl-L-glutamate(2-) + ATP -> N-acetyl-L-gamma-glutamyl phosphate(3-) + ADP in the cytosol. acetylglutamate kinase (EC 2.7.2.8), encoded by (ECNA114_RS23960 or WP_015675033.1) or (WP_015675033.1 or ECNA114_RS23960).
- 4-Aminobutanoate + L-arginine <-> 4-Guanidinobutanoate + Ornithine in the cytosol. L-Arginine:glycine amidinotransferase, encoded by ECNA114_RS07065 or ECNA114_RS24020 or ECNA114_RS00425 or ECNA114_RS11545.
- 4-Guanidinobutanoate + H2O <-> 4-Aminobutanoate + Urea in the cytosol. 4-Guanidinobutanoate amidinohydrolase, encoded by WP_001295811.1 or ECNA114_RS02855.
- S-Adenosyl-L-methionine + H+ -> S-Adenosylmethioninamine + CO2 in the cytosol. Adenosylmethionine Decarboxylase (EC 4.1.1.50), encoded by ECNA114_RS07735.
- Allophanate + H2O + 3 H+ -> 2 CO2 + 2 Ammonium in the cytosol. allophanate hydrolase (EC 3.5.1.54), encoded by ECNA114_RS01060 and ECNA114_RS01065.
- 4-Guanidinobutanamide + H2O -> 4-Guanidinobutanoate + Ammonium in the cytosol. amidase (EC 3.5.1.4), encoded by ECNA114_RS03600.
- H2O + 2-Phenylacetamide -> Ammonium + phenylacetate in the cytosol. amidase (EC 3.5.1.4), encoded by ECNA114_RS03600.
- Acetamide + H2O -> Acetate + Ammonium in the cytosol. amidase (EC 3.5.1.4), encoded by ECNA114_RS03600.
- Acrylamide + H2O -> acrylate + Ammonium in the cytosol. amidase (EC 3.5.1.4), encoded by ECNA114_RS03600.
- L-arginine + H+ -> agmatinium(2+) + CO2 in the cytosol. arginine decarboxylase (EC 4.1.1.19), encoded by ECNA114_RS17875 or ECNA114_RS18170 or (WP_000978629.1 or WP_001295380.1).
- agmatinium(2+) + H2O -> Putrescine + Urea in the cytosol. agmatinase (EC 3.5.3.11), encoded by ECNA114_RS18180 or WP_000105562.1.
- Putrescine + Spermidine <-> trimethylenediaminium + Homospermidine in the cytosol. Spermidine:putrescine 4-aminobutyltransferase, encoded by WP_000197203.1 or ECNA114_RS24065.
- 2 Putrescine <-> Homospermidine + Ammonium in the cytosol. Putrescine:putrescine 4-aminobutyltransferase (ammonia-forming), encoded by WP_000197203.1 or ECNA114_RS24065.
- 2-Oxoglutarate + Putrescine -> 4-Aminobutanal + L-glutamate in the cytosol. Putrescine Transaminase (EC 2.6.1.29), encoded by ECNA114_RS19040 or WP_001297164.1.
- L-arginine <-> D-arginine in the cytosol. Arginine racemase, encoded by ECNA114_RS14150 or ECNA114_RS22530.
- L-arginine + Succinyl-CoA -> CoA + H+ + N2-Succinyl-L-arginine in the cytosol. Arginine succinyltransferase (EC 2.3.1.109), encoded by ECNA114_RS04785 or WP_000989435.1.
- 2 H2O + 2 H+ + N2-Succinyl-L-arginine -> CO2 + 2 Ammonium + N2-Succinyl-L-ornithine in the cytosol. Succinylarginine dihydrolase (EC 2.6.1.69), encoded by WP_000994985.1 or ECNA114_RS04775.
- 2-Oxoglutarate + N2-Succinyl-L-ornithine -> L-glutamate + N2-Succinyl-L-glutamate 5-semialdehyde in the cytosol. Succinylornithine transaminase (EC 2.6.1.81), encoded by ECNA114_RS04790.
- H2O + NAD+ + N2-Succinyl-L-glutamate 5-semialdehyde -> 2 H+ + NADH + N2-Succinyl-L-glutamate in the cytosol. Succinylglutamic semialdehyde dehydrogenase (EC 1.2.1.71), encoded by ECNA114_RS04780.
- H2O + N2-Succinyl-L-glutamate -> L-glutamate + Succinate in the cytosol. Succinylglutamate desuccinylase (EC 3.5.1.96), encoded by (ECNA114_RS04770 or WP_000368514.1) or (ECNA114_RS04770 or WP_000368514.1).
- ATP + CO2 + Ammonium -> ADP + Carbamoyl phosphate + 2 H+ in the cytosol. Carbamate kinase, encoded by ECNA114_RS01960 or WP_000240546.1 or WP_000661636.1 or ECNA114_RS02920 or WP_000037984.1 or WP_000855408.1 or ECNA114_RS22395.
- N(2)-acetyl-L-ornithine + Carbamoyl phosphate -> N-Acetyl-L-citrulline + phosphate in the cytosol. N-acetylornithine carbamoyltransferase (EC 2.1.3.9), encoded by ECNA114_RS22370 or WP_001070509.1 or ECNA114_RS11550 or WP_001246063.1 or ECNA114_RS18195 or WP_001088086.1 or WP_000087313.1 or WP_000098615.1.
- creatinine + H2O + H+ <-> N-Methylhydantoin + Ammonium in the cytosol. Creatinine iminohydrolase, encoded by ECNA114_RS21555 or WP_001176294.1.
- 2-Oxoglutarate + erythro-4-hydroxy-L-glutamate(1-) -> 4-hydroxy-2-oxoglutarate(2-) + L-glutamate in the cytosol. L-Erythro-4-Hydroxyglutamate:2-Oxoglutarate Aminotransferase (EC 2.6.1.1), encoded by WP_000462681.1 or ECNA114_RS08600.
- 4-hydroxy-2-oxoglutarate(2-) <-> glyoxylate + Pyruvate in the cytosol. 2-dehydro-3-deoxy-phosphogluconate aldolase (EC 4.1.2.14), encoded by (ECNA114_RS05370 and ECNA114_RS05370) or ECNA114_RS05370.
- gamma-glutamyl-gamma-butyraldehyde + H2O + NADP+ <-> gamma-glutamyl-gamma aminobutyric acid + 2 H+ + NADPH in the cytosol. gamma-glutamyl-gamma aminobutyric acid dehydrogenase (EC 1.2.1.-), encoded by WP_000799949.1 or WP_001289165.1 or ECNA114_RS14750.
- gamma-glutamyl-gamma-butyraldehyde + H2O + NAD+ <-> gamma-glutamyl-gamma aminobutyric acid + 2 H+ + NADH in the cytosol. Gamma-glutamyl-gamma aminobutyric acid dehydrogenase, NAD (EC 1.2.1.-), encoded by ECNA114_RS14750 or WP_000799949.1 or WP_001289165.1.
- 5-Methylthioadenosine + H2O -> 5-Methylthio-D-ribose + Adenine in the cytosol. methylthioadenosine nucleosidase (EC 3.2.2.16), encoded by ECNA114_RS07960 and ECNA114_RS07960.
- 5-Methylthio-D-ribose + ATP -> 5-Methylthio-5-deoxy-D-ribose 1-phosphate + ADP + H+ in the cytosol. 5-methylthioribose kinase (EC 2.7.1.100), encoded by ECNA114_RS26295 or WP_000132325.1.
- 5-Methylthio-5-deoxy-D-ribose 1-phosphate <-> 5-Methylthio-5-deoxy-D-ribulose 1-phosphate in the cytosol. 5-Methylthioribose-1-Phosphate Isomerase (EC 5.3.1.23), encoded by WP_001022015.1 or ECNA114_RS26300.
- NADP+ + L-proline <-> 1-Pyrroline-5-carboxylate + 2 H+ + NADPH in the cytosol. L-ProlineNADP+ 5-oxidoreductase (EC 1.5.1.2), encoded by ECNA114_RS02670 or WP_001295822.1.
- NAD+ + L-proline -> 1-Pyrroline-5-carboxylate + 2 H+ + NADH in the cytosol. L-ProlineNAD+ 5-Oxidoreductase (EC 1.5.1.2, 1.5.99.8), encoded by WP_001295822.1 or ECNA114_RS02670.
- FAD + L-proline -> 1-Pyrroline-5-carboxylate + FADH2 + H+ in the cytosol. Proline Dehydrogenase (EC 1.5.-.-, 1.5.99.8), encoded by ECNA114_RS08990.
- trans-4-hydroxy-L-proline + FAD <-> L-1-Pyrroline-3-hydroxy-5-carboxylate + FADH2 + H+ in the cytosol. Proline dehydrogenase (trans-4-Hydroxy-L-proline) (EC 1.5.99.8), encoded by ECNA114_RS08990.
- Glutathionylspermidine + H2O -> Reduced glutathione + Spermidine in the cytosol. Glutathionylspermidine amidase (EC 3.5.1.78), encoded by ECNA114_RS19570.
- ATP + Reduced glutathione + Spermidine -> ADP + Glutathionylspermidine + H+ + phosphate in the cytosol. Glutathionylspermidine synthetase (EC 6.3.1.8), encoded by ECNA114_RS19570.
- Acetyl-CoA + Spermidine -> N(1)-acetylspermidinium(2+) + CoA + H+ in the cytosol. Spermidine acetyltransferase (EC 2.3.1.57), encoded by ECNA114_RS03915 or WP_001138584.1.
- Acetyl-CoA + Spermidine -> CoA + H+ + N(8)-acetylspermidinium(2+) in the cytosol. Spermidine acetyltransferase (N8) (EC 2.3.1.57, 2.6.1.29), encoded by WP_001138584.1 or ECNA114_RS03915.